One subsystem of Path2Models BMID000000140837, a genome-scale metabolic model of Brucella abortus (strain S19): 10 reactions and 11 genes.
The model assigns no subsystems; reactions are grouped by the KEGG pathway of their KEGG reaction, so a group may be only a fragment of its pathway. Arrows are two-way because the pipeline did not curate directions.

1. R07899, EC 2.3.1.16
   CoA + OPC4-3-ketoacyl-CoA <=> acetyl-CoA(4-) + jasmonoyl-CoA  (intracellular)
   Genes: BAbS19_II05670 or MetaCyc_GHI6_2610_MONOMER

2. R07902, EC 3.1.2.20, 3.2.1.-
   H2O + jasmonoyl-CoA <=> H(+) + CoA + (+)-7-iso-jasmonate  (intracellular)
   Genes: MetaCyc_GHI6_1785_MONOMER

3. R07895, EC 2.3.1.16
   CoA + OPC6-3-ketoacyl-CoA <=> acetyl-CoA(4-) + OPC4-CoA  (intracellular)
   Genes: BAbS19_II05670 or MetaCyc_GHI6_2610_MONOMER

4. R07891, EC 2.3.1.16
   CoA + OPC8-3-ketoacyl-CoA <=> acetyl-CoA(4-) + OPC6-CoA  (intracellular)
   Genes: BAbS19_II05670 or MetaCyc_GHI6_2610_MONOMER

5. R07889, EC 4.2.1.17, 4.2.1.74
   H2O + OPC8-trans-2-enoyl-CoA <=> OPC8-3-hydroxyacyl-CoA  (intracellular)
   Genes: MetaCyc_GHI6_3019_MONOMER or MetaCyc_GHI6_13_MONOMER or MetaCyc_GHI6_398_MONOMER or MetaCyc_GHI6_1926_MONOMER or MetaCyc_GHI6_2055_MONOMER

6. R07890, EC 1.1.1.211, 1.1.1.35
   H(+) + NADH(2-) + OPC8-3-ketoacyl-CoA <=> OPC8-3-hydroxyacyl-CoA + NAD(+)  (intracellular)
   Genes: MetaCyc_GHI6_2258_MONOMER or MetaCyc_GHI6_3018_MONOMER or MetaCyc_GHI6_1855_MONOMER

7. R07894, EC 1.1.1.211, 1.1.1.35
   H(+) + NADH(2-) + OPC6-3-ketoacyl-CoA <=> OPC6-3-hydroxyacyl-CoA + NAD(+)  (intracellular)
   Genes: MetaCyc_GHI6_2258_MONOMER or MetaCyc_GHI6_3018_MONOMER or MetaCyc_GHI6_1855_MONOMER

8. R07893, EC 4.2.1.17, 4.2.1.74
   H2O + OPC6-trans-2-enoyl-CoA <=> OPC6-3-hydroxyacyl-CoA  (intracellular)
   Genes: MetaCyc_GHI6_3019_MONOMER or MetaCyc_GHI6_13_MONOMER or MetaCyc_GHI6_398_MONOMER or MetaCyc_GHI6_1926_MONOMER or MetaCyc_GHI6_2055_MONOMER

9. R07898, EC 1.1.1.211, 1.1.1.35
   H(+) + NADH(2-) + OPC4-3-ketoacyl-CoA <=> OPC4-3-hydroxyacyl-CoA + NAD(+)  (intracellular)
   Genes: MetaCyc_GHI6_2258_MONOMER or MetaCyc_GHI6_3018_MONOMER or MetaCyc_GHI6_1855_MONOMER

10. R07897, EC 4.2.1.17, 4.2.1.74
   H2O + OPC4-trans-2-enoyl-CoA <=> OPC4-3-hydroxyacyl-CoA  (intracellular)
   Genes: MetaCyc_GHI6_3019_MONOMER or MetaCyc_GHI6_13_MONOMER or MetaCyc_GHI6_398_MONOMER or MetaCyc_GHI6_1926_MONOMER or MetaCyc_GHI6_2055_MONOMER

Subsystem: alpha-Linolenic acid metabolism